# De Novo Triacylglycerol Biosynthesis TG(22:5(4Z,7Z,10Z,13Z,16Z)/22:5(4Z,7Z,10Z,13Z,16Z)/22:5(4Z,7Z,10Z,13Z,16Z)) (SMP0025577, PW026452)

Organism: Homo sapiens
Category: Metabolic

## Description
A triglyceride (TG, triacylglycerol, TAG, or triacylglyceride) is an ester derived from glycerol and three fatty acids. Triglycerides are the main constituents of body fat in humans and other animals, as well as vegetable fat. They are also present in the blood to enable the bidirectional transference of adipose fat and blood glucose from the liver, and are a major component of human skin oils. (Wikipedia) De novo biosynthesis of triglycerides is also known as the phosphatidic acid pathway, and it is mainly associated with the liver and adipose tissue. All membrane-localized enzymes are coloured dark green in the image. First, dihydroxyacetone phosphate (or glycerone phosphate) from glycolysis is used by the cytosolic enzyme glycerol-3-phosphate dehydrogenase [NAD(+)] to synthesize sn-glycerol 3-phosphate. Second, the mitochondrial outer membrane enzyme glycerol-3-phosphate acyltransferase esterifies an acyl-group to the sn-1 position of sn-glycerol 3-phosphate to form 1-acyl-sn-glycerol 3-phosphate (lysophosphatidic acid or LPA). The next three steps are localized to the endoplasmic reticulum membrane. The enzyme 1-acyl-sn-glycerol-3-phosphate acyltransferase converts LPA into phosphatidic acid (1,2-diacyl-sn-glycerol 3-phosphate) by esterifying an acyl-group to the sn-2 position of the glycerol backbone. Next, magnesium-dependent phosphatidate phosphatase catalyzes the conversion of phosphatidic acid into diacylglycerol. Last, the enzyme diacylglycerol O-acyltransferase synthesizes triacylglycerol from diacylglycerol and a fatty acyl-CoA.

## Proteins
Glycerol-3-phosphate acyltransferase 1, mitochondrial (GPAM, Q9HCL2); Glycerol-3-phosphate dehydrogenase [NAD(+)], cytoplasmic (GPD1, P21695); 1-acyl-sn-glycerol-3-phosphate acyltransferase alpha (AGPAT1, Q99943); Diacylglycerol O-acyltransferase 1 (DGAT1, O75907); Phosphatidate phosphatase LPIN1 (LPIN1, Q14693)

## Metabolites
Coenzyme A; DG(22:5(4Z,7Z,10Z,13Z,16Z)/22:5(4Z,7Z,10Z,13Z,16Z)/0:0); Dihydroxyacetone phosphate; Glycerol 3-phosphate; Hydrogen Ion; LPA(22:5(4Z,7Z,10Z,13Z,16Z)/0:0); NAD; NADH; Osbondoyl-CoA; PA(22:5(4Z,7Z,10Z,13Z,16Z)/22:5(4Z,7Z,10Z,13Z,16Z)); Phosphate; TG(22:5(4Z,7Z,10Z,13Z,16Z)/22:5(4Z,7Z,10Z,13Z,16Z)/22:5(4Z,7Z,10Z,13Z,16Z)); Water

## Reactions
1. NADH + Dihydroxyacetone phosphate + Hydrogen Ion => NAD + Glycerol 3-phosphate; catalyst: Glycerol-3-phosphate dehydrogenase [NAD(+)], cytoplasmic (GPD1)
2. Osbondoyl-CoA + Glycerol 3-phosphate => Coenzyme A + LPA(22:5(4Z,7Z,10Z,13Z,16Z)/0:0); catalyst: Glycerol-3-phosphate acyltransferase 1, mitochondrial (GPAM)
3. Osbondoyl-CoA + LPA(22:5(4Z,7Z,10Z,13Z,16Z)/0:0) => Coenzyme A + PA(22:5(4Z,7Z,10Z,13Z,16Z)/22:5(4Z,7Z,10Z,13Z,16Z)); catalyst: 1-acyl-sn-glycerol-3-phosphate acyltransferase alpha (AGPAT1)
4. Water + PA(22:5(4Z,7Z,10Z,13Z,16Z)/22:5(4Z,7Z,10Z,13Z,16Z)) => Phosphate + DG(22:5(4Z,7Z,10Z,13Z,16Z)/22:5(4Z,7Z,10Z,13Z,16Z)/0:0); catalyst: Phosphatidate phosphatase LPIN1 (LPIN1)
5. Osbondoyl-CoA + DG(22:5(4Z,7Z,10Z,13Z,16Z)/22:5(4Z,7Z,10Z,13Z,16Z)/0:0) => Coenzyme A + TG(22:5(4Z,7Z,10Z,13Z,16Z)/22:5(4Z,7Z,10Z,13Z,16Z)/22:5(4Z,7Z,10Z,13Z,16Z)); catalyst: Diacylglycerol O-acyltransferase 1 (DGAT1)

## Linked pathways
Glycolysis via Dihydroxyacetone phosphate

## References
PMID 18238778, PMID 21873652, PMID 16214399, PMID 8944226, PMID 24549054, PMID 7772607, PMID 14702039, PMID 17974005